One subsystem of ah1_transposed_filled_constrained (YahyaFarooqi/AntiGEM), a genome-scale metabolic model of Bacillus subtilis subsp. subtilis str. 168: 4 reactions and 4 genes.
The model file names no subsystems; reactions are grouped by the subsystem or pathway that their identifiers have in BiGG, VMH, KEGG or MetaCyc, so a group may be only a fragment of its pathway.

1. Phosphoglycerate dehydrogenase, EC 1.1.1.95
   3-Phospho-D-glycerate + NAD+ <-> 3-Phosphohydroxypyruvate + H+ + NADH  (cytosol)
   Genes: serA

2. Phosphoserine transaminase, EC 2.6.1.52
   3-Phosphohydroxypyruvate + L-Glutamate <-> 2-Oxoglutarate + O-Phospho-L-serine  (cytosol)
   Genes: serC

3. Phosphoserine phosphatase (L-serine), EC 3.1.3.3
   H2O + O-Phospho-L-serine -> Phosphate + L-Serine  (cytosol)
   Genes: rsbX

4. Glycine hydroxymethyltransferase, reversible, EC 2.1.2.1
   L-Serine + 5,6,7,8-Tetrahydrofolate <-> Glycine + H2O + 5,10-Methylenetetrahydrofolate  (cytosol)
   Genes: glyA

Genes: glyA, serC, rsbX, serA

Subsystem: Glycine and Serine Metabolism